Exchange/demand reaction in Escherichia coli O26 H11 str CVM10026
Subsystem of AGORA2 Escherichia coli O26 H11 str CVM10026, a genome-scale metabolic model of Escherichia coli O26 H11 str CVM10026, version 2.01. It holds 574 reactions and 104 genes.

1. Demand for ATP, Cytosolic
   ATP + H2O => ADP + H+ + phosphate  (cytosol)

2. DNA replication
   => DNA replication  (cytosol)
   Genes: BC59_RS05915 and BC59_RS03680 and BC59_RS27815 and BC59_RS02530 and unknown gene and (BC59_RS04275 or BC59_RS21685) and unknown genes and BC59_RS05330 and BC59_RS15885 and BC59_RS29255 and BC59_RS17230 and BC59_RS27830 and unknown genes and BC59_RS04340 and BC59_RS27825 and BC59_RS29550 and BC59_RS16830 and BC59_RS15935 and BC59_RS27210 and unknown genes

3. Protein biosynthesis
   => Protein biosynthesis  (cytosol)
   Genes: BC59_RS01445 and BC59_RS03630 and (BC59_RS23695 or BC59_RS21335) and (BC59_RS16825 or BC59_RS22215 or BC59_RS14335) and BC59_RS08790 and BC59_RS08775 and BC59_RS01395 and BC59_RS20940 and BC59_RS09080 and BC59_RS11355 and BC59_RS15630 and BC59_RS08700 and BC59_RS15620 and unknown gene and BC59_RS17810 and BC59_RS08785 and BC59_RS13585 and BC59_RS08655 and BC59_RS08740 and BC59_RS12245 and BC59_RS10715 and BC59_RS08770 and unknown gene and BC59_RS15650 and BC59_RS16515 and BC59_RS13250 and unknown gene and BC59_RS22035 and BC59_RS08765 and BC59_RS15645 and BC59_RS08710 and BC59_RS13595 and BC59_RS08750 and BC59_RS08865 and BC59_RS04320 and BC59_RS13580 and BC59_RS11710 and BC59_RS08800 and BC59_RS26525 and unknown gene and BC59_RS05340 and BC59_RS00410 and BC59_RS20935 and BC59_RS08760 and BC59_RS07075 and BC59_RS04415 and BC59_RS08825 and BC59_RS08795 and BC59_RS08730 and BC59_RS11715 and BC59_RS08820 and BC59_RS00395 and BC59_RS22040 and BC59_RS08735 and BC59_RS08860 and BC59_RS27215 and BC59_RS26780 and BC59_RS21040 and BC59_RS08725 and (BC59_RS14340 or BC59_RS08715) and BC59_RS08810 and BC59_RS26765 and BC59_RS19030 and BC59_RS08755 and BC59_RS08745 and BC59_RS08780 and BC59_RS27835 and BC59_RS10710 and BC59_RS08690 and BC59_RS08805 and BC59_RS08815 and BC59_RS29320 and BC59_RS29775 and BC59_RS15635 and BC59_RS22045 and BC59_RS08705 and BC59_RS12250

4. RNA transcription
   => RNA transcription  (cytosol)
   Genes: BC59_RS07650 and unknown gene and BC59_RS22030 and BC59_RS27260 and BC59_RS08695 and BC59_RS22025 and BC59_RS27205 and unknown gene and BC59_RS27840 and BC59_RS26770 and BC59_RS18415 and unknown gene and BC59_RS21020

Boundary reactions, cytosol, leaves the system: 4-Hydroxy-benzyl alcohol; 5-deoxyribose; 5-Methylthio-D-ribose; S-Adenosyl-4-methylthio-2-oxobutanoate; glycolaldehyde; Hydroquinone; Sodium; Biotin; 5-Deoxyadenosine; glycine betaine; KDO(2)-lipid IV(A) with laurate; [ThiS protein].

Boundary reactions, cytosol, both ways: 4,5-dihydroxy-2,3-pentanedione; Produced biomass; Peptidoglycan polymer (n-1 subunits); 5,6-Dimethylbenzimidazole; Sulfur; Thiocarboxy-[ThiS protein].

Boundary reactions, extracellular space, both ways: 1,5-Diaminopentane; 1-hydroxy S-ibuprofen; 1-hydroxy S-ibuprofen-glucuronide; 1-OH-midazolam-glucuronide; 1-OH-midazolam; 2-Dehydro-3-deoxy-D-gluconate; 2-Demethylmenaquinone 8; 2-hydroxy-atorvastatin-acid / ortho-hydroxy-atorvastatin acid; 2-hydroxy-atorvastatin-acyl-glucuronide; 2-hydroxy-atorvastatin-lactone / ortho-hydroxy-atorvastatin lactone; 2-hydroxy-atorvastatin-lactone-glucuronide; 2-hydroxy-S-ibuprofen; 2-hydroxy S-ibuprofen-glucuronide; 2-Oxobutanoate; 2-Hydroxycarbamazepine; 2-Hydroxy Carbamazepine Glucuronide; 2-Hydroxymetronidazole; 2-Hydroxymetronidazole Glucuronide; (3,4-dihydroxyphenyl)acetate; L-dopa; 3-hydroxy S-ibuprofen; 3-hydroxy S-ibuprofen-glucuronide; 3-Hydroxyphenylacetate; 3-methoxy-acetaminophen; 3-Hydroxycarbamazepine; 3-Hydroxy Carbamazepine Glucuronide; 3-Hydroxydesloratadine; 3-Hydroxydesloratadine Glucuronide; 3-Hydroxy N-Desethylamiodarone (3-Hydroxy_MDEA) (M8); 3-Hydroxy N-Desethylamiodarone Glucuronide (3-Hydroxy_MDEA_Glc) (M15); 3-Hydroxymorphinan; 3-Hydroxymorphinan O-Glucuronide; 4-Aminobutanoate; 4-Aminobenzoate; 4-Dehydroxytempol; 4-Dehydroxytempol 1-O-Glucuronide; 4-OH-midazolam-glucuronide; 4-Hydroxydiclofenac; 4-Hydroxydiclofenac Glucuronide; 4-Hydroxybenzyl Ketoprofen; 4-Hydroxybenzyl Ketoprofen Glucuronide; 4-Hydroxy Levamisole (M1); 4-Hydroxy Levamisole Glucuronide; 4-Hydroxymethamphetamine; 4-Hydroxymethamphetamine Glucuronide; 4-Hydroxypropanolol; 4-Hydroxypropranolol Glucuronide; 4-Hydroxytriazolam; 4-Hydroxy Triazolam Glucuronide; 4-Hydroxyvoriconazole; 4-Hydroxyvoriconazole Glucuronide; 4-OH-midazolam; 5-Fluorouracil; 5-Methyltetrahydrofolate; 5-Hydroxy-Sulfapyridine; 5-Hydroxy-Sulfapyridine-O-Glucuronide; 5-hydroxy-fluvastatin; 5-hydroxy-fluvastatin-glucuronide; 6-beta-OH-gliclazide; 6-beta-OH-gliclazide-glucuronide; 6-hydroxy-fluvastatin; 6-hydroxy-fluvastatin-glucuronide; 7-Aminoclonazepam; 7-beta-OH-gliclazide; 7-beta-OH-gliclazide-glucuronide; 7-Dehydrochenodeoxycholate; 3alpha,12alpha-Dihydroxy-7-oxo-5beta-cholanate; 7-hydroxy-Efavirenz; 7-hydroxy-Efavirenz Glucuronide; 8,14-Dihydroxyefavirenz; 8,14-Dihydroxyefavirenz Glucuronide; 8-hydroxy-Efavirenz; 8-hydroxy-Efavirenz Glucuronide; chenodeoxycholate; L-cysteate(1-); N-Hydroxylated Phenacetin; N-Hydroxylated Phenacetin Glucuronide; R-6-Hydroxywarfarin; R-6-Hydroxywarfarin Glucuronate; R-7-Hydroxywarfarin; R-7-Hydroxy Warfarin Glucuronate; R-8-Hydroxywarfarin; R-8-Hydroxywarfarin Glucuronate; S-4-Hydroxywarfarin; S-4-Hydroxywarfarin Glucuronate; S-6-Hydroxywarfarin; S-6-Hydroxywarfarin Glucuronate; Acetate; Acetyl 4-Aminobenzoylglycine; Acetyl 4-Aminobenzoylglycine Glucuronide; Acetaldehyde; N-acetyl-D-glucosamine; acetaminophen/ paracetamol; Acetaminophen Glucuronide; Acetaminophen glucuronide; Adenosine; Adenosylcobalamin; 2-Oxoglutarate; D-alanine; L-alanine; L-alanyl-L-aspartate; L-alanyl-L-glutamine; L-alanyl-L-glutamate; L-alanylglycine; L-alanyl-L-histidine; L-alanyl-L-leucine; L-alanyl-L-threonine; Allantoin; 4-Hydroxyalprazolam; 4-Hydroxyalprazolam Glucuronide; Alpha-Hydroxyalprazolam; Alpha-Hydroxyalprazolam Glucuronide; Desmethylalfentanil (AM14); Desmethylalfentanil Glucuronide (AM14 Glucuronide); AM1c (cyclosporine); AM1c-glucuronide (cyclosporine); N-(4-Hydroxyphenyl)Propanamide (AM5); N-(4-Hydroxyphenyl)Propanamide Glucuronide (AM5 Glucuronide); Desmethylnoralfentanil (AM6); Desmethylnoralfentanil Glucuronide (AM6 Glucuronide); Amiodarone; Carboxylamiodarone (M12); Carboxylamiodarone Glucuronide (M19); Amiodarone Glucuronide (M16); 4-Aminobenzoylglycine; 4-Aminobenzoylglycine Glucuronide; Oxidation Product Of M3 M6; Amantadine M6 Glucuronide; 7-Amino Nitrozepam; L-arabinose; Arbutin; L-arginine; L-asparagine; arsenite; arsenate; L-aspartate; atorvastatin-acid; atorvastatin-acyl-glucuronide / G2; atorvastatin-ether-glucuronide -G1; atorvastatin-lactone; atorvastatin-lactone-ether-glucuronide / G3; (Bis-(P-Hydroxyphenyl)-Pyridyl-2-Methane; Bis-(P-Hydroxy-Phenyl)-Pyridyl-2-Methane Glucuronide; BILR 355; BILR M10; BILR M12; BILR M14; BILR M15; BILR M16; BILR M7.

Boundary reactions, extracellular space, both ways: Bosentan; Bosentan Glucuronide; Biotin; butanesulfonate; benzoate; Benzoic Acid Glucuronide; Benzamide; calcium(2+); S-carboxy ibuprofen; S-carboxy ibuprofen glucuronide; Cob(I)alamin; Cob(II)alamin; Carbamazepine; Carbamazepine Glucuronide; Cadmium; CD6168; CD6168 Glucuronide; cellobiose; L-cysteinylglycine; Chloramphenicol; Chloramphenicol 3-Glucuronide; Choline; Cholate; Citrate; Chloride; Celecoxib; Carboxycelecoxib; Carboxycelecoxib Glucuronide; Celecoxib Glucuronide; Clopidogrel Carboxylic Acid; Clopidogrel Acyl-Beta-D-Glucuronide; Carbon dioxide; Co2+; L-Carnitine; cerivastatin-M1; cerivastatin-M23; cytosine; crotonobetaine; Cu2+; cerivastatin-M1-glucuronide; cerivastatin-M23-glucuronide; Cyanate; L-cysteine; Cytidine; Clonazepam; Deaminated Amiodarone (M5); Deaminated Amiodarone Glucuronide (M14); 2-deoxyadenosine; Diclofenac; Diclofenac Acyl Glucuronide; Deoxycytidine; Di-N-Desethylamiodarone (DDEA); Di-N-Desethylamiodarone Glucuronide Conjugate (DDEA_Glc); Desmethylastemizole; Desmethylastemozole Glucuronide; Gemcitabine; 2,2-Difluorodeoxyuridine; Deoxyguanosine; 5,6-Dihydro-5-fluorouracil; 2,3-dihydroxicinnamic acid; 3-(2,3-Dihydroxyphenyl)propanoate; Digoxin; Digoxin 16-Glucuronide; Deoxyinosine; Deleobuvir; Deleobuvir Glucuronide; Dimethylamine; Dimethyl sulfide; Dimethyl sulfoxide; 5-O-Desmethyl Donepezil; 6-O-Desmethyldonepezil; Donepezil Metabolite M11; Donepezil Metabolite M12; Donepezil Metabolite M13; Donepezil Metabolite M14; Donepezil Metabolite M9; Etravarine Dihydroxylated (M4, M5, M6); Etravarine Dihydroxylated Glucuronide; Dihydroxyvoriconazole; Dihydroxyvoriconazole Glucuronide; Dopamine; 2-deoxy-D-ribose; Deoxyuridine; Dextrorphan; Dextrorphan O-Glucuronide; Efavirenz; Efavirenz Glucuronide; Eltrombopag; Eltrombopag Glucuronide (M2); Eltrombopag M3 (Glucuronide Conjugate); Eltrombopag M4 (Glucuronide Conjugate); Estradiol c; 17beta-estradiol 3-glucosiduronic acid; Estriol c; 16-Glucuronide-estriol; Estrone cytosol; estrone 3-glucosiduronic acid; Ethanolamine; ethanesulfonate; Ethanol; Ezetimibe; Ezetimibe Glucuronide; formaldehyde; 5-Fluorocytosine; Fe2+; Fe3+; Ferrichrome; Folate; Formate; D-Fructose; D-Fructuronate; L-Fucose 1-phosphate; Fumarate; fluvastatin; fluvstatin-glucuronide; des-isopropyl-dihydro-fluvastatin-tetranor; des-isopropyl-dihydro-fluvastatin-tetranor-glucuronide; D-Glucose 6-phosphate; D-Galactose; D-Galactarate; D-Galactonate; galactitol; D-Galacturonate; D-Glucosamine; gamma-butyrobetaine; glucuronide-conjugate of 3-methoxy-acetaminophen; D-glucose; D-gluconate; D-glucarate(2-); D-glucuronate; L-glutamine; Galantamine; Galantamine Glucuronide; L-glutamate; Glycine; Glycyl-L-asparagine; Glycyl-L-aspartate; glycine betaine; Glycerol; Glycerol 3-phosphate; Gly-Cys; Glycyl-L-glutamine; Glycyl-L-glutamate; Glycylleucine; Glycyl-L-methionine; Glycylphenylalanine; Glycylproline; Glycyl-L-tyrosine; Gemfibrozil; Gemfibrozil 1-O-Beta-Glucuronide.

Boundary reactions, extracellular space, both ways: Gemfibrozil M1 (4-Ring Hydroxylated Metabolite); Gemfibrozil M2 (Benzyl Alcohol Metabolite); Gemfibrozil M3 (Benzoic Acid Metabolite); M3 Glucuronide; M2 Glucuronide; M1 Glucuronide; Guanosine; glucuronide-thiomethyl-acetaminophen conjugate; proton; Hydrogen; Water; Hydrogen sulfide; Hexadecanoate (n-C16:0); hexanesulfonate; Hg2+; L-histidine; Hesperetin; Hesperetin 3,7-Diglucuronide; Hesperetin 3-O-Glucuronide (Aglycone Of Hesperidin); Hesperetin 3-O-Sulfate; Hesperetin 3-O-Glucuronide 7-Sulfate; Hesperetin 7-O-Glucuronide (Aglycone Of Hesperidin); Hesperetin 7-O-Sulfate; Hesperetin 7-O-Glucuronide 3-Sulfate; Hypoxanthine; ibuprofen-S; ibuprofen acyl glucuronide; L-Idonate; L-isoleucine; Indomethacin; Indomethacin Glucuronide; indole-3-acetate; Indole; Inosine; Indinavir; Indanyl Glucuronide M1; Isethionic acid; Isosorbide 5-Mononitrate; Isosorbide 5-Mononitrate 2-Beta-D-Glucuronide; potassium; Ketoprofen (2-(3-Benzoylphenyl)Propionic Acid); Ketoprofen Glucuronide; D-lactate; L-lactate; Lactulose; Lactose; L-leucine; Losartan-E3174/ losartan-M6; Losartan; Losartan-N1-glucuronide; Losartan-M4 (glucuronide derivative); Losartan-N2-glucuronide / Losartan-M7; L-lysine; L-malate; Maltose; Maltohexaose; maltotriose; D-Mannose; D-Mannose 6-phosphate; mannotriose (beta-1,4); Midazolam; Midazolam Glucuronide; Midazolam-Glucuronide; Melibiose; methanol; D-Methionine; L-methionine; L-methionyl-L-alanine; L-methionine-R-sulfoxide; L-Methionine Sulfoxide; magnesium; Misonidazole; Misonidazole Glucuronide; Mn2+; D-Mannitol; 3-(n-Morpholino)Propanesulfonic Acid; Menaquinone 7; Menaquinone 8; Morphine; Morphine 3-Glucuronide; Morphine 6-Glucuronide; methanesulfonate; Metronidazole; Metronidazole Beta-D-Glucuronide; Sodium; Nicotinate; Nicotinamide; Nitrosochloramphenicol; Ammonium; NMN; Nitrite; Nitrate; Nisoldipine (M5); Nisoldipine (M5) Glucuronide; Norverapamil; Norverapamil Glucuronide; Nitrazepam, Benzalin, Neozepam; O2; octadecanoate (n-C18:0); O-Desmethylepigalantamine; O-Desmethylepigalantamine Glucuronide; O-Desmethylgalantamine; O-Desmethylgalantamine Glucuronide; Etravarine Monohydroxylated (M1, M2, M3); Etravarine Monohydroxylated Glucuronide (M7); P-Hydroxyphenobarbital; Phenobarbital O-Glucuronide; Ornithine; phenylacetate; Lead; p-Cresol; L-phenylalanine; Protoheme; p-hydroxyphenylpropionic acid; 3-(3-Hydroxyphenyl)Propionate Glucuronide; Phenacetin Glucuronide; hydrogenphosphate; Pimelate; (R)-Pantothenate; Propionate; Diphosphate; Phenylpropanoate; L-proline; Probenecid; Probenecid Acyl Beta-D-Glucuronide; Prontosil; Prontosil Glucuronide; Propranolol; Propranolol Glucuronide; Paroxetine Mi; Paroxetine Mii; Paroxetine Mii Glucuronide; Paroxetine Mi Glucuronide; Putrescine; pitavastatin; pitavastatin-glucuronide; pravastatin; pravastatin glucuronide; Pyridoxamine; Pyridoxal; Pyridoxine; Ubiquinone-8; R406; Lactam N-Glucuronide Of R406; R529; Glucuronide R529; R788 (Fostamatinib); Regorafenib; regorafenib-N-ß-glucuronide; Repaglinide.

Boundary reactions, extracellular space, both ways: Repaglinide Acyl-Beta-D-Glucuronide; D-ribose; Riboflavin; L-Rhamnose; SKF 104557 (N-Despropyl Ropinirole); SKF 104557 Carbamyl Glucuronide; SKF 96990; SKF 96990 Glucuronide; Hydroxy Ropinirole; SKF 89124 Glucuronide; rosuvastatin; rosuvastatin-glucuronide; Salicin; Sb-611855 (Intermediate Of M3); Sb_Y (Intermediate Of M4); D-glucitol; SCH 488128; SCH 57871; SCH 57871 Glucuronide; selenate; selenite; D-serine; L-serine; Nw 1689 (N-Dealkylated Safinamide); Nw 1689 Acyl Glucuronide; Sulfathiazole; Sulfathiazole Glucuronide; Siroheme; simvastatin-acyl-glucuronide; 2-Sulfamoylacetylphenol; 2-Sulfamoylacetylphenol Glucuronide; simvastatin dihydroxy acid form; SN-38; SN38 glucuronide; sulfate; Spermidine; Sulfinpyrazone; Sulfinpyrazone Glucuronide; Sulfinpyrazone Sulfone; Sulfinpyrazone Sulfone Glucuronide; Sitagliptin; Sitagliptin M3 (Ether Glucuronide Conjugate Of A Hydroxylated Derivative); Sitagliptin M4 (N-Carbomyl Glucuronide Conjugate); Succinate; Sucrose; sulfoacetate; D-Tagaturonate; N-(2-Methyl-3-Chlorophenyl)-Anthranilic Acid; Taurine; Troglitazone; Troglitazone Glucuronide; 5,6,7,8-Tetrahydrofolate; Thiamin; L-threonine; thiomethyl-sulphoxide-conjugate-acetaminophen; Thymidine; Tolfenamic Acid; Tolfenamic Acid 1A; Tolfenamic Acid 1B; Tolfenamic Acid 1X; Tolfenamic Acid 2; Tolfenamic Acid 2A; Tolfenamic Acid 3; Tolfenamic Acid 4; N-(2-Hydroxymethyl-3-Chlorophenyl)-Anthranilic Acid; N-(2-Hydroxymethyl-3-Chloro-4-Hydroxyphenyl)-Anthranilic Acid; N-(2-Formyl-3-Chlorophenyl) Anthranilic Acid; N-(2-Methyl-3- Chloro-4-Hydroxyphenyl)-Anthranilic Acid; Tolfenamic Acid M4A; N-(2-Methyl-3-Chloro-5-Hydroxyphenyl)-Anthranilic Acid; Tolfenamic Acid M5A; Tolfenamic Acid M5B; N-(2-Carboxy-3-Chlorophenyl)-Anthranilic Acid; N-(2-Methyl-3-Chloro-4-Metoxyphenyl)-Anthranilic Acid; Telmisartan; Telmisartan Glucuronide; trimethylamine; thiomethyl-conjugate-acetaminophen; Trimethylamine N-oxide; Tolcapone; Tolcapone N-Acetyl Amino Metabolite; Tolcapone N-Acetyl Amino Glucuronide; Tolcapone Amine Derivative; Tolcapone Amine Glucuronide; Tolcapone 3-Beta-D-Glucuronide; Tempol 1-O-Glucuronide And 4-O-Glucoside; Tempol 4-O-Glucoside; Tempol 4-O-Glucuronide; Tempol Hydroxylamine; Trehalose; L-tryptophan; thiomethyl-sulphoxide-acetaminophen-glucuronide; thiosulfate(2-); tetradecanoate (n-C14:0); L-tyrosine; uracil; Uridine; L-valine; Xanthine; xanthosine; aldehydo-D-xylose; Zinc.